Path2Models BMID000000141593: Fatty acid biosynthesis
Organism: Borrelia duttonii (strain Ly)
1 reaction and 2 genes.
The model assigns no subsystems; reactions are grouped by the KEGG pathway of their KEGG reaction, so a group may be only a fragment of its pathway. Arrows are two-way because the pipeline did not curate directions.

- diphosphate(3-) + AMP + palmitoyl-CoA <=> palmitate + CoA + ATP in the intracellular. Palmitate:CoA ligase (AMP-forming) (EC 6.2.1.12, 6.2.1.3), encoded by BDU_141 or BDU_594. KEGG R01280.

Genes: BDU_141, BDU_594